# 2-Oxocarboxylic acid metabolism - Kitasatospora cathayae
KEGG pathway kch01210
Organism: Kitasatospora cathayae (Prokaryotes > Bacteria > Actinomycetota > Kitasatospora)
Derived from the reference map by orthology, which does not show that the pathway is active here.
Only part of this genome's gene assignments is listed here.
Class: Pathway map

[Valine/isoleucine biosynthesis, pyruvate => valine / 2-oxobutanoate => isoleucine (module M00019, complete in this genome)]
1. Pyruvate => (S)-2-Acetolactate. (S)-2-Acetolactate + CO2 <=> 2 Pyruvate (R00226, EC 2.2.1.6). Catalysed by acetolactate synthase I/III small subunit: ilvN (O1G21_14215).
2. (S)-2-Acetolactate <=> 3-Hydroxy-3-methyl-2-oxobutanoic acid (R05071, EC 1.1.1.86). Catalysed by ketol-acid reductoisomerase: ilvC (O1G21_14210).
3. 3-Hydroxy-3-methyl-2-oxobutanoic acid => (R)-2,3-Dihydroxy-3-methylbutanoate. (R)-2,3-Dihydroxy-3-methylbutanoate + NADP+ <=> 3-Hydroxy-3-methyl-2-oxobutanoic acid + NADPH + H+ (R04440, EC 1.1.1.86). Catalysed by ketol-acid reductoisomerase: ilvC.
Alternative to steps 2-3: (S)-2-Acetolactate => (R)-2,3-Dihydroxy-3-methylbutanoate. (R)-2,3-Dihydroxy-3-methylbutanoate + NADP+ <=> (S)-2-Acetolactate + NADPH + H+ (R04439, EC 1.1.1.86). Catalysed by ketol-acid reductoisomerase: ilvC.
4. (R)-2,3-Dihydroxy-3-methylbutanoate => 3-Methyl-2-oxobutanoic acid. (R)-2,3-Dihydroxy-3-methylbutanoate <=> 3-Methyl-2-oxobutanoic acid + H2O (R04441, EC 4.2.1.9). Catalysed by dihydroxy-acid dehydratase: ilvD (O1G21_21935).
5. 3-Methyl-2-oxobutanoic acid <=> L-Valine. L-Valine + 2-Oxoglutarate <=> 3-Methyl-2-oxobutanoic acid + L-Glutamate (R01214, EC 2.6.1.42). Catalysed by branched-chain amino acid aminotransferase: O1G21_31035.
6. New starting compound: 2-Oxobutanoate => (S)-2-Aceto-2-hydroxybutanoate. Pyruvate + 2-Oxobutanoate <=> (S)-2-Aceto-2-hydroxybutanoate + CO2 (R08648, EC 2.2.1.6). Catalysed by acetolactate synthase I/III small subunit: ilvN.
7. (S)-2-Aceto-2-hydroxybutanoate <=> (R)-3-Hydroxy-3-methyl-2-oxopentanoate (R05069, EC 1.1.1.86). Catalysed by ketol-acid reductoisomerase: ilvC.
8. (R)-3-Hydroxy-3-methyl-2-oxopentanoate => (R)-2,3-Dihydroxy-3-methylpentanoate. (R)-2,3-Dihydroxy-3-methylpentanoate + NADP+ <=> (R)-3-Hydroxy-3-methyl-2-oxopentanoate + NADPH + H+ (R05068, EC 1.1.1.86). Catalysed by ketol-acid reductoisomerase: ilvC.
9. (R)-2,3-Dihydroxy-3-methylpentanoate => (S)-3-Methyl-2-oxopentanoic acid. (R)-2,3-Dihydroxy-3-methylpentanoate <=> (S)-3-Methyl-2-oxopentanoic acid + H2O (R05070, EC 4.2.1.9). Catalysed by dihydroxy-acid dehydratase: ilvD.
10. (S)-3-Methyl-2-oxopentanoic acid <=> L-Isoleucine. L-Isoleucine + 2-Oxoglutarate <=> (S)-3-Methyl-2-oxopentanoic acid + L-Glutamate (R02199, EC 2.6.1.42). Catalysed by branched-chain amino acid aminotransferase: O1G21_31035.

[Citrate cycle, first carbon oxidation, oxaloacetate => 2-oxoglutarate (module M00010, complete in this genome)]
1. Oxaloacetate + Acetyl-CoA => Citrate. Citrate + CoA <=> Acetyl-CoA + H2O + Oxaloacetate (R00351, EC 2.3.3.1). Catalysed by citrate synthase: O1G21_03600.
2. Citrate => Isocitrate. Citrate <=> cis-Aconitate + H2O (R01325, EC 4.2.1.3). Catalysed by aconitate hydratase A / 2-methylisocitrate dehydratase: acnA (O1G21_25520). Then: Isocitrate <=> cis-Aconitate + H2O (R01900, EC 4.2.1.3). Catalysed by aconitate hydratase A / 2-methylisocitrate dehydratase: acnA. Alternatively: Citrate <=> Isocitrate (R01324, EC 4.2.1.3). Catalysed by aconitate hydratase A / 2-methylisocitrate dehydratase: acnA.
3. Isocitrate => 2-Oxoglutarate. Isocitrate + NADP+ <=> Oxalosuccinate + NADPH + H+ (R01899, EC 1.1.1.42). Catalysed by isocitrate dehydrogenase: O1G21_06585. Then: Oxalosuccinate <=> 2-Oxoglutarate + CO2 (R00268, EC 1.1.1.42). Catalysed by isocitrate dehydrogenase: O1G21_06585. Alternatively: Isocitrate + NADP+ <=> 2-Oxoglutarate + CO2 + NADPH + H+ (R00267, EC 1.1.1.42). Catalysed by isocitrate dehydrogenase: O1G21_06585.

[Ornithine biosynthesis, glutamate => ornithine (module M00028, complete in this genome)]
1. L-Glutamate => N-Acetyl-L-glutamate. Acetyl-CoA + L-Glutamate <=> CoA + N-Acetyl-L-glutamate (R00259, EC 2.3.1.1). Catalysed by glutamate N-acetyltransferase / amino-acid N-acetyltransferase: argJ (O1G21_30910), argJ (O1G21_35895).
2. N-Acetyl-L-glutamate => N-Acetyl-L-glutamate 5-phosphate. ATP + N-Acetyl-L-glutamate <=> ADP + N-Acetyl-L-glutamate 5-phosphate (R02649, EC 2.7.2.8). Catalysed by acetylglutamate kinase: argB (O1G21_30915).
3. N-Acetyl-L-glutamate 5-phosphate => N-Acetyl-L-glutamate 5-semialdehyde. N-Acetyl-L-glutamate 5-semialdehyde + Orthophosphate + NADP+ <=> N-Acetyl-L-glutamate 5-phosphate + NADPH + H+ (R03443, EC 1.2.1.38). Catalysed by N-acetyl-gamma-glutamyl-phosphate reductase: argC (O1G21_30905).
4. N-Acetyl-L-glutamate 5-semialdehyde => N-Acetylornithine. Reaction R02283.
5. N-Acetylornithine => L-Ornithine. N-Acetylornithine + L-Glutamate <=> L-Ornithine + N-Acetyl-L-glutamate (R02282, EC 2.3.1.35). Catalysed by glutamate N-acetyltransferase / amino-acid N-acetyltransferase: argJ.

[Leucine biosynthesis, 2-oxoisovalerate => 2-oxoisocaproate (module M00432, complete in this genome)]
1. 3-Methyl-2-oxobutanoic acid + Acetyl-CoA => alpha-Isopropylmalate. alpha-Isopropylmalate + CoA <=> Acetyl-CoA + 3-Methyl-2-oxobutanoic acid + H2O (R01213, EC 2.3.3.13). Catalysed by 2-isopropylmalate synthase: cimA (O1G21_14165), leuA (O1G21_25995).
2. alpha-Isopropylmalate => (2R,3S)-3-Isopropylmalate. alpha-Isopropylmalate <=> 2-Isopropylmaleate + H2O (R03968, EC 4.2.1.33). Catalysed by 3-isopropylmalate/(R)-2-methylmalate dehydratase large subunit: leuC (O1G21_14075); 3-isopropylmalate/(R)-2-methylmalate dehydratase small subunit: leuD (O1G21_14070). Then: (2R,3S)-3-Isopropylmalate <=> 2-Isopropylmaleate + H2O (R04001, EC 4.2.1.33). Catalysed by 3-isopropylmalate/(R)-2-methylmalate dehydratase large subunit: leuC; 3-isopropylmalate/(R)-2-methylmalate dehydratase small subunit: leuD.
3. (2R,3S)-3-Isopropylmalate => 4-Methyl-2-oxopentanoate. Reaction R04426 then R01652.

[Further reactions]
(R)-2-Methylmalate => 2-Methylmaleate. (R)-2-Methylmalate <=> 2-Methylmaleate + H2O (R03896, EC 4.2.1.35). Catalysed by 3-isopropylmalate/(R)-2-methylmalate dehydratase large subunit: leuC; 3-isopropylmalate/(R)-2-methylmalate dehydratase small subunit: leuD.
2-Methylmaleate => D-erythro-3-Methylmalate. 2-Methylmaleate + H2O <=> D-erythro-3-Methylmalate (R03898, EC 4.2.1.35). Catalysed by 3-isopropylmalate/(R)-2-methylmalate dehydratase large subunit: leuC; 3-isopropylmalate/(R)-2-methylmalate dehydratase small subunit: leuD.
2-Oxoglutarate => Succinyl-CoA. 2-Oxoglutarate + CoA + NAD+ <=> Succinyl-CoA + CO2 + NADH + H+ (R08549, EC 1.2.1.105). Catalysed by dihydrolipoyl dehydrogenase: lpdA (O1G21_27445), lpdA (O1G21_35995).
2-Oxoadipate => Glutaryl-CoA. 2-Oxoadipate + CoA + NAD+ <=> Glutaryl-CoA + CO2 + NADH + H+ (R01933, EC 1.2.1.-). Catalysed by dihydrolipoyl dehydrogenase: lpdA.
Pyruvate => Acetyl-CoA. Pyruvate + CoA + NAD+ <=> Acetyl-CoA + CO2 + NADH + H+ (R00209, EC 1.2.1.104). Catalysed by pyruvate dehydrogenase E1 component subunit alpha: pdhA (O1G21_01370); pyruvate dehydrogenase E1 component: aceE (O1G21_26370); dihydrolipoyl dehydrogenase: lpdA; pyruvate dehydrogenase E2 component (dihydrolipoyllysine-residue acetyltransferase): sucB (O1G21_27440).
3-Methyl-2-oxobutanoic acid => 2-Methylpropanoyl-CoA. 3-Methyl-2-oxobutanoic acid + CoA + NAD+ <=> 2-Methylpropanoyl-CoA + CO2 + NADH + H+ (R01210, EC 1.2.1.25). Catalysed by 2-oxoisovalerate dehydrogenase E1 component subunit alpha: pdhA (O1G21_19520), pdhA (O1G21_20005); dihydrolipoyl dehydrogenase: lpdA.
2-Oxobutanoate <=> (S)-2-Aminobutanoate. (S)-2-Aminobutanoate + 2-Oxoglutarate <=> 2-Oxobutanoate + L-Glutamate (R10991, EC 2.6.1.42). Catalysed by branched-chain amino acid aminotransferase: O1G21_31035.
(S)-3-Methyl-2-oxopentanoic acid => (S)-2-Methylbutanoyl-CoA. (S)-3-Methyl-2-oxopentanoic acid + CoA + NAD+ <=> (S)-2-Methylbutanoyl-CoA + CO2 + NADH + H+ (R03171, EC 1.2.1.25). Catalysed by 2-oxoisovalerate dehydrogenase E1 component subunit alpha: pdhA; dihydrolipoyl dehydrogenase: lpdA.
alpha-Isopropylmalate => (2R,3S)-3-Isopropylmalate. (2R,3S)-3-Isopropylmalate <=> alpha-Isopropylmalate (R10170, EC 4.2.1.33). Catalysed by 3-isopropylmalate/(R)-2-methylmalate dehydratase large subunit: leuC; 3-isopropylmalate/(R)-2-methylmalate dehydratase small subunit: leuD.
4-Methyl-2-oxopentanoate <=> L-Leucine. L-Leucine + 2-Oxoglutarate <=> 4-Methyl-2-oxopentanoate + L-Glutamate (R01090, EC 2.6.1.42). Catalysed by branched-chain amino acid aminotransferase: O1G21_31035.
4-Methyl-2-oxopentanoate => 3-Methylbutanoyl-CoA. 4-Methyl-2-oxopentanoate + CoA + NAD+ <=> 3-Methylbutanoyl-CoA + CO2 + NADH + H+ (R01651, EC 1.2.1.25). Catalysed by 2-oxoisovalerate dehydrogenase E1 component subunit alpha: pdhA; dihydrolipoyl dehydrogenase: lpdA.
2-(2'-Methylthio)ethylmalic acid <=> 3-(2'-Methylthio)ethylmalic acid (R08620, EC 4.2.1.170). Catalysed by 3-isopropylmalate/(R)-2-methylmalate dehydratase large subunit: leuC.
Links 2-Oxo-5-methylthiopentanoic acid and Homomethionine. 2-Oxo-5-methylthiopentanoic acid + L-Amino acid <=> Homomethionine + 2-Oxo acid (R08622, EC 2.6.1.-). Catalysed by branched-chain amino acid aminotransferase: O1G21_31035.
2-(3'-Methylthio)propylmalic acid <=> 3-(3'-Methylthio)propylmalic acid (R08624, EC 4.2.1.170). Catalysed by 3-isopropylmalate/(R)-2-methylmalate dehydratase large subunit: leuC.
Links 2-Oxo-6-methylthiohexanoic acid and Dihomomethionine. 2-Oxo-6-methylthiohexanoic acid + L-Amino acid <=> Dihomomethionine + 2-Oxo acid (R08626, EC 2.6.1.-). Catalysed by branched-chain amino acid aminotransferase: O1G21_31035.
2-(4'-Methylthio)butylmalic acid <=> 3-(4'-Methylthio)butylmalic acid (R08628, EC 4.2.1.170). Catalysed by 3-isopropylmalate/(R)-2-methylmalate dehydratase large subunit: leuC.
2-(5'-Methylthio)pentylmalic acid <=> 3-(5'-Methylthio)pentylmalic acid (R08634, EC 4.2.1.170). Catalysed by 3-isopropylmalate/(R)-2-methylmalate dehydratase large subunit: leuC.
2-(6'-Methylthio)hexylmalic acid <=> 3-(6'-Methylthio)hexylmalic acid (R08641, EC 4.2.1.170). Catalysed by 3-isopropylmalate/(R)-2-methylmalate dehydratase large subunit: leuC.
2-(7'-Methylthio)heptylmalic acid <=> 3-(7'-Methylthio)heptylmalic acid (R08645, EC 4.2.1.170). Catalysed by 3-isopropylmalate/(R)-2-methylmalate dehydratase large subunit: leuC.

[Modules complete in this genome]
Valine/isoleucine biosynthesis, pyruvate => valine / 2-oxobutanoate => isoleucine (M00019)
Ornithine biosynthesis, glutamate => ornithine (M00028)
Citrate cycle, first carbon oxidation, oxaloacetate => 2-oxoglutarate (M00010)
Citrate cycle, second carbon oxidation, 2-oxoglutarate => oxaloacetate (M00011)
Leucine biosynthesis, 2-oxoisovalerate => 2-oxoisocaproate (M00432)
Pyruvate oxidation, pyruvate => acetyl-CoA (M00307)
